One subsystem of EMBL GEMs Nesterenkonia massiliensis NP1, a genome-scale metabolic model of Nesterenkonia massiliensis NP1: 3 reactions and 2 genes.
The model file names no subsystems; reactions are grouped by the subsystem or pathway that their identifiers have in BiGG, VMH, KEGG or MetaCyc, so a group may be only a fragment of its pathway.

1. HSDx, EC 1.1.1.3
   L-Homoserine + Nicotinamide adenine dinucleotide <-> L-Aspartate 4-semialdehyde + H+ + Nicotinamide adenine dinucleotide - reduced  (cytosol)
   Genes: WP_044494559.1

2. L-allo-Threonine Aldolase, EC 4.1.2.5
   L-Allo-threonine -> Acetaldehyde + Glycine  (cytosol)
   Genes: WP_081652616.1

3. Threonine aldolase, EC 4.1.2.5
   L-Threonine -> Acetaldehyde + Glycine  (cytosol)
   Genes: WP_081652616.1

Subsystem: Glycine, serine, alanine, and threonine metabolism